Glycerophospholipid metabolism in Staphylococcus aureus subsp aureus CIG1233
Subsystem of AGORA2 Staphylococcus aureus subsp aureus CIG1233, a genome-scale metabolic model of Staphylococcus aureus subsp aureus CIG1233, version 2.01. It holds 160 reactions and 22 genes.

1. 14-methyl-hexa-decanoyl-ACP[acyl-carrier-protein] transferase, EC 2.3.1.180
   14-methyl-hexa-decanoyl-ACP + CoA ⇌ acyl carrier protein + fa12coa,Anteiso-C17:0 CoA Anteisoheptadecanoyl-CoA  (cytosol)
   Genes: DH53_RS12815

2. 2-methylbutanoyl-CoA[acyl-carrier-protein] transferase, EC 2.3.1.180
   2-methylbutanoyl-CoA(4-) + acyl carrier protein ⇌ 2-methylbutanoyl-ACP,2-methylbutyryl-ACP + CoA  (cytosol)
   Genes: DH53_RS12815

3. 12-methyl-tetra-decanoyl-ACP[acyl-carrier-protein] transferase, EC 2.3.1.180
   12-methyl-tetra-decanoyl-ACP + CoA ⇌ acyl carrier protein + fa4coa,Anteiso-C15:0 CoA Anteisopentadecanoyl-CoA  (cytosol)
   Genes: DH53_RS12815

4. 2-methylpropionyl-CoA[acyl-carrier-protein] transferase, EC 2.3.1.180
   acyl carrier protein + isobutyryl-CoA(4-) ⇌ 2-methylpropionyl-ACP,isobutyryl-ACP + CoA  (cytosol)
   Genes: DH53_RS12815

5. 14-methyl-pentadecanoyl-ACP[acyl-carrier-protein] transferase, EC 2.3.1.180
   14-methyl-pentadecanoyl-ACP + CoA ⇌ acyl carrier protein + fa6coa,Iso-C16:0 CoA Isohexadecanoyl-CoA  (cytosol)
   Genes: DH53_RS12815

6. 15-methyl-hexa-decanoyl-ACP[acyl-carrier-protein] transferase, EC 2.3.1.180
   15-methyl-hexa-decanoyl-ACP + CoA ⇌ acyl carrier protein + fa11coa, Iso-C17:0 CoA Isoheptadecanoyl-CoA  (cytosol)
   Genes: DH53_RS12815

7. 13-methyl-tetra-decanoyl-ACP[acyl-carrier-protein] transferase, EC 2.3.1.180
   13-methyl-tetra-decanoyl-ACP + CoA ⇌ acyl carrier protein + fa3coa,Iso-C15:0 CoA Isopentadecanoyl-CoA  (cytosol)
   Genes: DH53_RS12815

8. 12-methyl-tridecanoyl-ACP[acyl-carrier-protein] transferase, EC 2.3.1.180
   12-methyl-tridecanoyl-ACP + CoA ⇌ acyl carrier protein + fa1coa,Iso-C14:0 CoA Isotetradecanoyl-CoA  (cytosol)
   Genes: DH53_RS12815

9. 3-methylbutanoyl-CoA[acyl-carrier-protein] transferase, EC 2.3.1.180
   acyl carrier protein + Isovaleryl-CoA ⇌ 3-methylbutanoyl-ACP,isovaleryl-ACP + CoA  (cytosol)
   Genes: DH53_RS12815

10. hexadecanoyl-ACP[acyl-carrier-protein] transferase, EC 2.3.1.180
   CoA + Palmitoyl-ACP (n-C16:0ACP) ⇌ acyl carrier protein + Palmitoyl-CoA (n-C16:0CoA)  (cytosol)
   Genes: DH53_RS12815

11. stearyl-ACP[acyl-carrier-protein] transferase, EC 2.3.1.180
   CoA + Octadecanoyl-ACP (n-C18:0ACP) ⇌ acyl carrier protein + Stearoyl-CoA (n-C18:0CoA)  (cytosol)
   Genes: DH53_RS12815

12. tetradecanoyl-ACP[acyl-carrier-protein] transferase, EC 2.3.1.180
   CoA + Myristoyl-ACP (n-C14:0ACP) ⇌ acyl carrier protein + Tetradecanoyl-CoA (n-C14:0CoA)  (cytosol)
   Genes: DH53_RS12815

13. myristoyl-1-acylglycerol-3-phosphate O-acyltransferase, EC 2.3.1.51
   1-tetradecanoyl-sn-glycerol 3-phosphate + Tetradecanoyl-CoA (n-C14:0CoA) → CoA + 1,2-ditetradecanoyl-sn-glycerol 3-phosphate  (cytosol)
   Genes: DH53_RS15945

14. CDP-diacylglycerol synthetase (n-C14:0), EC 2.7.7.41
   CTP + H+ + 1,2-ditetradecanoyl-sn-glycerol 3-phosphate → CDP-1,2-ditetradecanoylglycerol + Diphosphate  (cytosol)
   Genes: DH53_RS12990

15. Phosphatidylglycerol synthase (n-C14:0), EC 2.7.8.5
   CDP-1,2-ditetradecanoylglycerol + Glycerol 3-phosphate → CMP + H+ + Phosphatidylglycerophosphate (ditetradecanoyl, n-C14:0)  (cytosol)
   Genes: DH53_RS13100

16. stearoyl-1-acylglycerol-3-phosphate O-acyltransferase, EC 2.3.1.51
   1-octadecanoyl-sn-glycerol 3-phosphate + Stearoyl-CoA (n-C18:0CoA) → CoA + 1,2-dioctadecanoyl-sn-glycerol 3-phosphate  (cytosol)
   Genes: DH53_RS15945

17. CDP-diacylglycerol synthetase (n-C18:0), EC 2.7.7.41
   CTP + H+ + 1,2-dioctadecanoyl-sn-glycerol 3-phosphate → CDP-1,2-dioctadecanoylglycerol + Diphosphate  (cytosol)
   Genes: DH53_RS12990

18. Phosphatidylglycerol synthase (n-C18:0), EC 2.7.8.5
   CDP-1,2-dioctadecanoylglycerol + Glycerol 3-phosphate → CMP + H+ + Phosphatidylglycerophosphate (dioctadecanoyl, n-C18:0)  (cytosol)
   Genes: DH53_RS13100

19. phosphatidylglycerol phosphate phosphatase (n-C18:0), EC 3.1.3.27
   H2O + Phosphatidylglycerophosphate (dioctadecanoyl, n-C18:0) → Phosphatidylglycerol (dioctadecanoyl, n-C18:0) + phosphate  (cytosol)

20. stearoyl-cardiolipin synthase, EC 2.7.8.-
   2 Phosphatidylglycerol (dioctadecanoyl, n-C18:0) ⇌ cardiolipin (tetraoctadecanoyl, n-C18:0) + Glycerol  (cytosol)
   Genes: DH53_RS18110 or DH53_RS13430

21. myristoyl-cardiolipin synthase, EC 2.7.8.-
   2 Phosphatidylglycerol (ditetradecanoyl, n-C14:0) ⇌ cardiolipin (tetratetradecanoyl, n-C14:0) + Glycerol  (cytosol)
   Genes: DH53_RS13430 or DH53_RS18110

22. palmitoyl-cardiolipin synthase, EC 2.7.8.-
   2 Phosphatidylglycerol (dihexadecanoyl, n-C16:0) ⇌ cardiolipin (tetrahexadecanoyl, n-C16:0) + Glycerol  (cytosol)
   Genes: DH53_RS18110 or DH53_RS13430

23. anteisopentadecanoyl-cardiolipin synthase, EC 2.7.8.-
   2 Phosphatidylglycerol (12-methyl-tetradecanoyl, anteiso-C15) ⇌ cardiolipin (12-methyl-tetradecanoyl, anteiso-C15) + Glycerol  (cytosol)
   Genes: DH53_RS13430 or DH53_RS18110

24. anteisoheptadecanoyl-cardiolipin synthase, EC 2.7.8.-
   2 Phosphatidylglycerol (14-methyl-hexadecanoyl, anteiso-C17) ⇌ cardiolipin (14-methyl-hexadecanoyl, anteiso-C17) + Glycerol  (cytosol)
   Genes: DH53_RS18110 or DH53_RS13430

25. isotetradecanoyl-cardiolipin synthase, EC 2.7.8.-
   2 Phosphatidylglycerol (12-methyltridecanoyl, iso-C14) ⇌ cardiolipin (12-methyl-tridecanoyl, iso-C14) + Glycerol  (cytosol)
   Genes: DH53_RS13430 or DH53_RS18110

26. isopentadecanoyl-cardiolipin synthase, EC 2.7.8.-
   2 Phosphatidylglycerol (13-methyltetradecanoyl, iso-C15) ⇌ cardiolipin (13-methyl-tetradecanoyl, iso-C15) + Glycerol  (cytosol)
   Genes: DH53_RS13430 or DH53_RS18110

27. isohexadecanoyl-cardiolipin synthase, EC 2.7.8.-
   2 Phosphatidylglycerol (14-methylpentadecanoyl, iso-C16) ⇌ cardiolipin (14-methyl-pentadecanoyl, iso-C16) + Glycerol  (cytosol)
   Genes: DH53_RS13430 or DH53_RS18110

28. isoheptadecanoyl-cardiolipin synthase, EC 2.7.8.-
   2 Phosphatidylglycerol (15-methyl-hexadecanoyl, iso-C17) ⇌ cardiolipin (15-methyl-hexadecanoyl, iso-C17) + Glycerol  (cytosol)
   Genes: DH53_RS18110 or DH53_RS13430

29. Glycerol Kinase, EC 2.7.1.30
   ATP + Glycerol → ADP + Glycerol 3-phosphate + H+  (cytosol)
   Genes: DH53_RS13180

30. glycerol-3-phosphate acyltransferase (C12:0), EC 2.3.1.15
   Dodecanoyl-ACP (n-C12:0ACP) + Glycerol 3-phosphate → 1-acyl-sn-glycerol 3-phosphate(2-) + acyl carrier protein  (cytosol)
   Genes: DH53_RS13625 and DH53_RS12810

31. 1-tetradecanoyl-sn-glycerol 3-phosphate O-acyltransferase (n-C12:0), EC 2.3.1.51
   1-acyl-sn-glycerol 3-phosphate(2-) + Dodecanoyl-ACP (n-C12:0ACP) → acyl carrier protein + 1,2-didodecanoyl-sn-glycerol 3-phosphate  (cytosol)
   Genes: DH53_RS15945

32. CDP-diacylglycerol synthetase (n-C12:0), EC 2.7.7.41
   CTP + H+ + 1,2-didodecanoyl-sn-glycerol 3-phosphate → CDP-1,2-didodecanoylglycerol + Diphosphate  (cytosol)
   Genes: DH53_RS12990

33. Phosphatidylglycerol synthase (n-C12:0), EC 2.7.8.5
   CDP-1,2-didodecanoylglycerol + Glycerol 3-phosphate → CMP + H+ + Phosphatidylglycerophosphate (didodecanoyl, n-C12:0)  (cytosol)
   Genes: DH53_RS13100

34. Lysophospholipase L1 (2-acylglycerophosphotidate, n-C12:0), EC 3.1.1.5
   1-acyl-sn-glycerol 3-phosphate(2-) + H2O → laurate + Glycerol 3-phosphate + H+  (cytosol)
   Genes: DH53_RS16175 or DH53_RS13190

35. glycerol-3-phosphate acyltransferase (C14:0), EC 2.3.1.15
   Glycerol 3-phosphate + Myristoyl-ACP (n-C14:0ACP) → 1-tetradecanoyl-sn-glycerol 3-phosphate + acyl carrier protein  (cytosol)
   Genes: DH53_RS13625 and DH53_RS12810

36. 1-tetradecanoyl-sn-glycerol 3-phosphate O-acyltransferase (n-C14:0), EC 2.3.1.51
   1-tetradecanoyl-sn-glycerol 3-phosphate + Myristoyl-ACP (n-C14:0ACP) → acyl carrier protein + 1,2-ditetradecanoyl-sn-glycerol 3-phosphate  (cytosol)
   Genes: DH53_RS15945

37. Lysophospholipase L1 (2-acylglycerophosphotidate, n-C14:0), EC 3.1.1.5
   1-tetradecanoyl-sn-glycerol 3-phosphate + H2O → Glycerol 3-phosphate + H+ + tetradecanoate (n-C14:0)  (cytosol)
   Genes: DH53_RS13190 or DH53_RS16175

38. glycerol-3-phosphate acyltransferase (C14:1), EC 2.3.1.15
   Glycerol 3-phosphate + cis-tetradec-7-enoyl-[acyl-carrier protein] (n-C14:1) → 1-tetradec-7-enoyl-sn-glycerol 3-phosphate + acyl carrier protein  (cytosol)
   Genes: DH53_RS13625 and DH53_RS12810

39. 1-tetradec-7-enoyl-sn-glycerol 3-phosphate O-acyltransferase (n-C14:1), EC 2.3.1.51
   1-tetradec-7-enoyl-sn-glycerol 3-phosphate + cis-tetradec-7-enoyl-[acyl-carrier protein] (n-C14:1) → acyl carrier protein + 1,2-ditetradec-7-enoyl-sn-glycerol 3-phosphate  (cytosol)
   Genes: DH53_RS15945

40. CDP-diacylglycerol synthetase (n-C14:1), EC 2.7.7.41
   CTP + H+ + 1,2-ditetradec-7-enoyl-sn-glycerol 3-phosphate → CDP-1,2-ditetradec-7-enoylglycerol + Diphosphate  (cytosol)
   Genes: DH53_RS12990

41. Phosphatidylglycerol synthase (n-C14:1), EC 2.7.8.5
   CDP-1,2-ditetradec-7-enoylglycerol + Glycerol 3-phosphate → CMP + H+ + Phosphatidylglycerophosphate (ditetradec-7-enoyl, n-C14:1)  (cytosol)
   Genes: DH53_RS13100

42. Lysophospholipase L1 (2-acylglycerophosphotidate, n-C14:1), EC 3.1.1.5
   1-tetradec-7-enoyl-sn-glycerol 3-phosphate + H2O → Glycerol 3-phosphate + H+ + tetradecenoate (n-C14:1)  (cytosol)
   Genes: DH53_RS16175 or DH53_RS13190

43. glycerol-3-phosphate acyltransferase (C16:0), EC 2.3.1.15
   Glycerol 3-phosphate + Palmitoyl-ACP (n-C16:0ACP) → 1-hexadecanoyl-sn-glycerol 3-phosphate + acyl carrier protein  (cytosol)
   Genes: DH53_RS12810 and DH53_RS13625

44. palmitoyl-1-acylglycerol-3-phosphate O-acyltransferase, EC 2.3.1.51
   1-hexadecanoyl-sn-glycerol 3-phosphate + Palmitoyl-CoA (n-C16:0CoA) → CoA + 1,2-dihexadecanoyl-sn-glycerol 3-phosphate  (cytosol)
   Genes: DH53_RS15945

45. CDP-diacylglycerol synthetase (n-C16:0), EC 2.7.7.41
   CTP + H+ + 1,2-dihexadecanoyl-sn-glycerol 3-phosphate → CDP-1,2-dihexadecanoylglycerol + Diphosphate  (cytosol)
   Genes: DH53_RS12990

46. Phosphatidylglycerol synthase (n-C16:0), EC 2.7.8.5
   CDP-1,2-dihexadecanoylglycerol + Glycerol 3-phosphate → CMP + H+ + Phosphatidylglycerophosphate (dihexadecanoyl, n-C16:0)  (cytosol)
   Genes: DH53_RS13100

47. 1-hexadecanoyl-sn-glycerol 3-phosphate O-acyltransferase (n-C16:0), EC 2.3.1.51
   1-hexadecanoyl-sn-glycerol 3-phosphate + Palmitoyl-ACP (n-C16:0ACP) → acyl carrier protein + 1,2-dihexadecanoyl-sn-glycerol 3-phosphate  (cytosol)
   Genes: DH53_RS15945

48. Lysophospholipase L1 (2-acylglycerophosphotidate, n-C16:0), EC 3.1.1.5
   1-hexadecanoyl-sn-glycerol 3-phosphate + H2O → Glycerol 3-phosphate + H+ + Hexadecanoate (n-C16:0)  (cytosol)
   Genes: DH53_RS13190 or DH53_RS16175

49. glycerol-3-phosphate acyltransferase (C16:1), EC 2.3.1.15
   Glycerol 3-phosphate + cis-hexadec-9-enoyl-[acyl-carrier protein] (n-C16:1) → 1-hexadec-9-enoyl-sn-glycerol 3-phosphate + acyl carrier protein  (cytosol)
   Genes: DH53_RS13625 and DH53_RS12810

50. 1-hexadec-7-enoyl-sn-glycerol 3-phosphate O-acyltransferase (n-C16:1), EC 2.3.1.51
   1-hexadec-9-enoyl-sn-glycerol 3-phosphate + cis-hexadec-9-enoyl-[acyl-carrier protein] (n-C16:1) → acyl carrier protein + 1,2-dihexadec-9-enoyl-sn-glycerol 3-phosphate  (cytosol)
   Genes: DH53_RS15945

51. CDP-diacylglycerol synthetase (n-C16:1), EC 2.7.7.41
   CTP + H+ + 1,2-dihexadec-9-enoyl-sn-glycerol 3-phosphate → CDP-1,2-dihexadec-9-enoylglycerol + Diphosphate  (cytosol)
   Genes: DH53_RS12990

52. Phosphatidylglycerol synthase (n-C16:1), EC 2.7.8.5
   CDP-1,2-dihexadec-9-enoylglycerol + Glycerol 3-phosphate → CMP + H+ + Phosphatidylglycerophosphate (dihexadec-9-enoyl, n-C16:1)  (cytosol)
   Genes: DH53_RS13100

53. Lysophospholipase L1 (2-acylglycerophosphotidate, n-C16:1), EC 3.1.1.5
   1-hexadec-9-enoyl-sn-glycerol 3-phosphate + H2O → Glycerol 3-phosphate + H+ + Hexadecenoate (n-C16:1)  (cytosol)
   Genes: DH53_RS16175 or DH53_RS13190

54. glycerol-3-phosphate acyltransferase (C18:0), EC 2.3.1.15
   Glycerol 3-phosphate + Octadecanoyl-ACP (n-C18:0ACP) → 1-octadecanoyl-sn-glycerol 3-phosphate + acyl carrier protein  (cytosol)
   Genes: DH53_RS12810 and DH53_RS13625

55. 1-octadecanoyl-sn-glycerol 3-phosphate O-acyltransferase (n-C18:0), EC 2.3.1.51
   1-octadecanoyl-sn-glycerol 3-phosphate + Octadecanoyl-ACP (n-C18:0ACP) → acyl carrier protein + 1,2-dioctadecanoyl-sn-glycerol 3-phosphate  (cytosol)
   Genes: DH53_RS15945

56. Phosphatidate phosphatase (n-C18:0), EC 3.1.3.4
   H2O + 1,2-dioctadecanoyl-sn-glycerol 3-phosphate → 1,2-Diacyl-sn-glycerol (dioctadecanoyl, n-C18:0) + phosphate  (cytosol)

57. diacylglycerol kinase (n-C18:0), EC 2.7.1.107
   1,2-Diacyl-sn-glycerol (dioctadecanoyl, n-C18:0) + ATP → ADP + H+ + 1,2-dioctadecanoyl-sn-glycerol 3-phosphate  (cytosol)
   Genes: DH53_RS15090

58. Lysophospholipase L1 (2-acylglycerophosphotidate, n-C18:0), EC 3.1.1.5
   1-octadecanoyl-sn-glycerol 3-phosphate + H2O → Glycerol 3-phosphate + H+ + octadecanoate (n-C18:0)  (cytosol)
   Genes: DH53_RS13190 or DH53_RS16175

59. glycerol-3-phosphate acyltransferase (C18:1), EC 2.3.1.15
   Glycerol 3-phosphate + cis-octadec-11-enoyl-[acyl-carrier protein] (n-C18:1) → 1-octadec-11-enoyl-sn-glycerol 3-phosphate + acyl carrier protein  (cytosol)
   Genes: DH53_RS12810 and DH53_RS13625

60. 1-octadec-7-enoyl-sn-glycerol 3-phosphate O-acyltransferase (n-C18:1), EC 2.3.1.51
   1-octadec-11-enoyl-sn-glycerol 3-phosphate + cis-octadec-11-enoyl-[acyl-carrier protein] (n-C18:1) → acyl carrier protein + 1,2-dioctadec-11-enoyl-sn-glycerol 3-phosphate  (cytosol)
   Genes: DH53_RS15945

61. CDP-diacylglycerol synthetase (n-C18:1), EC 2.7.7.41
   CTP + H+ + 1,2-dioctadec-11-enoyl-sn-glycerol 3-phosphate → CDP-1,2-dioctadec-11-enoylglycerol + Diphosphate  (cytosol)
   Genes: DH53_RS12990

62. Phosphatidylglycerol synthase (n-C18:1), EC 2.7.8.5
   CDP-1,2-dioctadec-11-enoylglycerol + Glycerol 3-phosphate → CMP + H+ + Phosphatidylglycerophosphate (dioctadec-11-enoyl, n-C18:1)  (cytosol)
   Genes: DH53_RS13100

63. Lysophospholipase L1 (2-acylglycerophosphotidate, n-C18:1), EC 3.1.1.5
   1-octadec-11-enoyl-sn-glycerol 3-phosphate + H2O → Glycerol 3-phosphate + H+ + octadecenoate (n-C18:1)  (cytosol)
   Genes: DH53_RS13190 or DH53_RS16175

64. anteisopentadecanoyl-glycerol-3-phosphate O-acyltransferase, EC 2.3.1.15
   fa4coa,Anteiso-C15:0 CoA Anteisopentadecanoyl-CoA + Glycerol 3-phosphate + H+ → 1-anteisopentadecanoyl-sn-glycerol 3-phosphate (12-methyl-tetradecanoyl, anteiso-C15) + CoA  (cytosol)
   Genes: DH53_RS12810 and DH53_RS13625

65. anteisopentadecanoyl-1-acylglycerol-3-phosphate O-acyltransferase, EC 2.3.1.51
   1-anteisopentadecanoyl-sn-glycerol 3-phosphate (12-methyl-tetradecanoyl, anteiso-C15) + fa4coa,Anteiso-C15:0 CoA Anteisopentadecanoyl-CoA → CoA + H+ + 1,2-dianteisopentadecanoyl-sn-glycerol 3-phosphate (12-methyl-tetradecanoyl, anteiso-C15)  (cytosol)
   Genes: DH53_RS15945

66. anteisopentadecanoyl-phosphatidate cytidylyltransferase, EC 2.7.7.41
   CTP + H+ + 1,2-dianteisopentadecanoyl-sn-glycerol 3-phosphate (12-methyl-tetradecanoyl, anteiso-C15) → CDP-1,2-dianteisopentadecanoylglycerol (12-methyl-tetradecanoyl, anteiso-C15) + Diphosphate  (cytosol)
   Genes: DH53_RS12990

67. anteisopentadecanoyl-CDPdiacylglycerolsn-glycerol-3-phosphate 3-phosphatidyltransferase, EC 2.7.8.5
   CDP-1,2-dianteisopentadecanoylglycerol (12-methyl-tetradecanoyl, anteiso-C15) + Glycerol 3-phosphate → CMP + H+ + Phosphatidylglycerophosphate (12-methyl-tetradecanoyl, anteiso-C15)  (cytosol)
   Genes: DH53_RS13100

68. anteisoheptadecanoyl-glycerol-3-phosphate O-acyltransferase, EC 2.3.1.15
   fa12coa,Anteiso-C17:0 CoA Anteisoheptadecanoyl-CoA + Glycerol 3-phosphate → 1-anteisoheptadecanoyl-sn-glycerol 3-phosphate (14-methyl-hexadecanoyl, anteiso-C17) + CoA  (cytosol)
   Genes: DH53_RS12810 and DH53_RS13625

69. anteisoheptadecanoyl-1-acylglycerol-3-phosphate O-acyltransferase, EC 2.3.1.51
   1-anteisoheptadecanoyl-sn-glycerol 3-phosphate (14-methyl-hexadecanoyl, anteiso-C17) + fa12coa,Anteiso-C17:0 CoA Anteisoheptadecanoyl-CoA → CoA + 1,2-dianteisoheptadecanoyl-sn-glycerol 3-phosphate (14-methyl-hexadecanoyl, anteiso-C17)  (cytosol)
   Genes: DH53_RS15945

70. anteisoheptadecanoyl-phosphatidate cytidylyltransferase, EC 2.7.7.41
   CTP + H+ + 1,2-dianteisoheptadecanoyl-sn-glycerol 3-phosphate (14-methyl-hexadecanoyl, anteiso-C17) → CDP-1,2-dianteisoheptadecanoylglycerol (14-methyl-hexadecanoyl, anteiso-C17) + Diphosphate  (cytosol)
   Genes: DH53_RS12990

71. anteisoheptadecanoyl-CDPdiacylglycerolsn-glycerol-3-phosphate 3-phosphatidyltransferase, EC 2.7.8.5
   CDP-1,2-dianteisoheptadecanoylglycerol (14-methyl-hexadecanoyl, anteiso-C17) + Glycerol 3-phosphate → CMP + H+ + Phosphatidylglycerophosphate (14-methyl-hexadecanoyl, anteiso-C17)  (cytosol)
   Genes: DH53_RS13100

72. anteisoheptadecanoyl-Phosphatidylglycerophosphate phosphohydrolase, EC 3.1.3.27
   H2O + Phosphatidylglycerophosphate (14-methyl-hexadecanoyl, anteiso-C17) → Phosphatidylglycerol (14-methyl-hexadecanoyl, anteiso-C17) + phosphate  (cytosol)

73. anteisoheptadecanoyl-CDPdiacylglycerol-serine O-phosphatidyltransferase, EC 2.7.8.8
   CDP-1,2-dianteisoheptadecanoylglycerol (14-methyl-hexadecanoyl, anteiso-C17) + L-serine → CMP + H+ + Phosphatidylserine (14-methyl-hexadecanoyl, anteiso-C17)  (cytosol)

74. anteisoheptadecanoyl-phosphatidylserine decarboxylase, EC 4.1.1.65
   H+ + Phosphatidylserine (14-methyl-hexadecanoyl, anteiso-C17) → CO2 + Phosphatidylethanolamine (14-methyl-hexadecanoyl, anteiso-C17)  (cytosol)

75. anteisoheptadecanoyl-phosphatidic acid phosphatase, EC 3.1.3.4
   H2O + 1,2-dianteisoheptadecanoyl-sn-glycerol 3-phosphate (14-methyl-hexadecanoyl, anteiso-C17) → 1,2-Dianteisoheptadecanoyl-sn-glycerol + phosphate  (cytosol)

76. anteisoheptadecanoyl-UDP-glucosyltransferase (monoglucosyl)
   1,2-Dianteisoheptadecanoyl-sn-glycerol + UDPglucose ⇌ H+ + Monoglucosyl-1,2 dianteisoheptadecanoylglycerol + UDP  (cytosol)
   Genes: DH53_RS11685

77. anteisoheptadecanoyl-UDP-glucosyltransferase (diglucosyl)
   Monoglucosyl-1,2 dianteisoheptadecanoylglycerol + UDPglucose ⇌ Diglucosyl-1,2 dianteisoheptadecanoylglycerol + H+ + UDP  (cytosol)
   Genes: DH53_RS11685

78. anteisoheptadecanoyl-Diacylglycerol kinase, EC 2.7.1.107
   1,2-Dianteisoheptadecanoyl-sn-glycerol + ATP → ADP + H+ + 1,2-dianteisoheptadecanoyl-sn-glycerol 3-phosphate (14-methyl-hexadecanoyl, anteiso-C17)  (cytosol)
   Genes: DH53_RS15090

79. isotetradecanoyl-glycerol-3-phosphate O-acyltransferase, EC 2.3.1.15
   Glycerol 3-phosphate + H+ + fa1coa,Iso-C14:0 CoA Isotetradecanoyl-CoA → 1-isotetradecanoyl-sn-glycerol 3-phosphate (12-methyl-tridecanoyl, iso-C14) + CoA  (cytosol)
   Genes: DH53_RS13625 and DH53_RS12810

80. isotetradecanoyl-1-acylglycerol-3-phosphate O-acyltransferase, EC 2.3.1.51
   1-isotetradecanoyl-sn-glycerol 3-phosphate (12-methyl-tridecanoyl, iso-C14) + fa1coa,Iso-C14:0 CoA Isotetradecanoyl-CoA → CoA + H+ + 1,2-diisotetradecanoyl-sn-glycerol 3-phosphate (12-methyl-tridecanoyl, iso-C14)  (cytosol)
   Genes: DH53_RS15945

81. isotetradecanoyl-phosphatidate cytidylyltransferase, EC 2.7.7.41
   CTP + H+ + 1,2-diisotetradecanoyl-sn-glycerol 3-phosphate (12-methyl-tridecanoyl, iso-C14) → CDP-1,2-diisotetradecanoylglycerol (12-methyl-tridecanoyl, iso-C14) + Diphosphate  (cytosol)
   Genes: DH53_RS12990

82. isotetradecanoyl-CDPdiacylglycerolsn-glycerol-3-phosphate 3-phosphatidyltransferase, EC 2.7.8.5
   CDP-1,2-diisotetradecanoylglycerol (12-methyl-tridecanoyl, iso-C14) + Glycerol 3-phosphate → CMP + H+ + Phosphatidylglycerophosphate (12-methyltridecanoyl, iso-C14)  (cytosol)
   Genes: DH53_RS13100

83. isopentadecanoyl-glycerol-3-phosphate O-acyltransferase, EC 2.3.1.15
   Glycerol 3-phosphate + H+ + fa3coa,Iso-C15:0 CoA Isopentadecanoyl-CoA → 1-isopentadecanoyl-sn-glycerol 3-phosphate (13-methyl-tetradecanoyl, iso-C15) + CoA  (cytosol)
   Genes: DH53_RS12810 and DH53_RS13625

84. isopentadecanoyl-1-acylglycerol-3-phosphate O-acyltransferase, EC 2.3.1.51
   1-isopentadecanoyl-sn-glycerol 3-phosphate (13-methyl-tetradecanoyl, iso-C15) + fa3coa,Iso-C15:0 CoA Isopentadecanoyl-CoA → CoA + H+ + 1,2-diisopentadecanoyl-sn-glycerol 3-phosphate (13-methyl-tetradecanoyl, iso-C15)  (cytosol)
   Genes: DH53_RS15945

85. isopentadecanoyl-phosphatidate cytidylyltransferase, EC 2.7.7.41
   CTP + H+ + 1,2-diisopentadecanoyl-sn-glycerol 3-phosphate (13-methyl-tetradecanoyl, iso-C15) → CDP-1,2-diisopentadecanoylglycerol (13-methyl-tetradecanoyl, iso-C15) + Diphosphate  (cytosol)
   Genes: DH53_RS12990

86. isopentadecanoyl-CDPdiacylglycerolsn-glycerol-3-phosphate 3-phosphatidyltransferase, EC 2.7.8.5
   CDP-1,2-diisopentadecanoylglycerol (13-methyl-tetradecanoyl, iso-C15) + Glycerol 3-phosphate → CMP + H+ + Phosphatidylglycerophosphate (13-methyltetradecanoyl, iso-C15)  (cytosol)
   Genes: DH53_RS13100

87. isohexadecanoyl-glycerol-3-phosphate O-acyltransferase, EC 2.3.1.15
   Glycerol 3-phosphate + H+ + fa6coa,Iso-C16:0 CoA Isohexadecanoyl-CoA → 1-isohexadecanoyl-sn-glycerol 3-phosphate (14-methyl-pentadecanoyl, iso-C16) + CoA  (cytosol)
   Genes: DH53_RS12810 and DH53_RS13625

88. isohexadecanoyl-1-acylglycerol-3-phosphate O-acyltransferase, EC 2.3.1.51
   1-isohexadecanoyl-sn-glycerol 3-phosphate (14-methyl-pentadecanoyl, iso-C16) + fa6coa,Iso-C16:0 CoA Isohexadecanoyl-CoA → CoA + H+ + 1,2-diisohexadecanoyl-sn-glycerol 3-phosphate (14-methyl-pentadecanoyl, iso-C16)  (cytosol)
   Genes: DH53_RS15945

89. isohexadecanoyl-phosphatidate cytidylyltransferase, EC 2.7.7.41
   CTP + H+ + 1,2-diisohexadecanoyl-sn-glycerol 3-phosphate (14-methyl-pentadecanoyl, iso-C16) → CDP-1,2-diisohexadecanoylglycerol (14-methyl-pentadecanoyl, iso-C16) + Diphosphate  (cytosol)
   Genes: DH53_RS12990

90. isohexadecanoyl-CDPdiacylglycerolsn-glycerol-3-phosphate 3-phosphatidyltransferase, EC 2.7.8.5
   CDP-1,2-diisohexadecanoylglycerol (14-methyl-pentadecanoyl, iso-C16) + Glycerol 3-phosphate → CMP + H+ + Phosphatidylglycerophosphate (14-methylpentadecanoyl, iso-C16)  (cytosol)
   Genes: DH53_RS13100

91. isoheptadecanoyl-glycerol-3-phosphate O-acyltransferase, EC 2.3.1.15
   Glycerol 3-phosphate + fa11coa, Iso-C17:0 CoA Isoheptadecanoyl-CoA → 1-isoheptadecanoyl-sn-glycerol 3-phosphate (15-methyl-hexadecanoyl, iso-C17) + CoA  (cytosol)
   Genes: DH53_RS12810 and DH53_RS13625

92. isoheptadecanoyl-1-acylglycerol-3-phosphate O-acyltransferase, EC 2.3.1.51
   1-isoheptadecanoyl-sn-glycerol 3-phosphate (15-methyl-hexadecanoyl, iso-C17) + fa11coa, Iso-C17:0 CoA Isoheptadecanoyl-CoA → CoA + 1,2-diisoheptadecanoyl-sn-glycerol 3-phosphate (15-methyl-hexadecanoyl, iso-C17)  (cytosol)
   Genes: DH53_RS15945

93. isoheptadecanoyl-phosphatidate cytidylyltransferase, EC 2.7.7.41
   CTP + H+ + 1,2-diisoheptadecanoyl-sn-glycerol 3-phosphate (15-methyl-hexadecanoyl, iso-C17) → CDP-1,2-diisoheptadecanoylglycerol (15-methyl-hexadecanoyl, iso-C17) + Diphosphate  (cytosol)
   Genes: DH53_RS12990

94. isoheptadecanoyl-CDPdiacylglycerolsn-glycerol-3-phosphate 3-phosphatidyltransferase, EC 2.7.8.5
   CDP-1,2-diisoheptadecanoylglycerol (15-methyl-hexadecanoyl, iso-C17) + Glycerol 3-phosphate → CMP + H+ + Phosphatidylglycerophosphate (15-methyl-hexadecanoyl, iso-C17)  (cytosol)
   Genes: DH53_RS13100

95. isoheptadecanoyl-Phosphatidylglycerophosphate phosphohydrolase, EC 3.1.3.27
   H2O + Phosphatidylglycerophosphate (15-methyl-hexadecanoyl, iso-C17) → Phosphatidylglycerol (15-methyl-hexadecanoyl, iso-C17) + phosphate  (cytosol)

96. isoheptadecanoyl-CDPdiacylglycerol-serine O-phosphatidyltransferase, EC 2.7.8.8
   CDP-1,2-diisoheptadecanoylglycerol (15-methyl-hexadecanoyl, iso-C17) + L-serine → CMP + H+ + Phosphatidylserine (15-methyl-hexadecanoyl, iso-C17)  (cytosol)

97. isoheptadecanoyl-phosphatidylserine decarboxylase, EC 4.1.1.65
   H+ + Phosphatidylserine (15-methyl-hexadecanoyl, iso-C17) → CO2 + Phosphatidylethanolamine (15-methyl-hexadecanoyl, iso-C17)  (cytosol)

98. isoheptadecanoyl-phosphatidic acid phosphatase, EC 3.1.3.4
   H2O + 1,2-diisoheptadecanoyl-sn-glycerol 3-phosphate (15-methyl-hexadecanoyl, iso-C17) → 1,2-Diisoheptadecanoyl-sn-glycerol + phosphate  (cytosol)

99. isoheptadecanoyl-Diacylglycerol kinase, EC 2.7.1.107
   1,2-Diisoheptadecanoyl-sn-glycerol + ATP → ADP + H+ + 1,2-diisoheptadecanoyl-sn-glycerol 3-phosphate (15-methyl-hexadecanoyl, iso-C17)  (cytosol)
   Genes: DH53_RS15090

100. glycerol-3-phosphate cytidylyltransferase, EC 2.7.7.39
   CTP + Glycerol 3-phosphate + H+ → CDPglycerol + Diphosphate  (cytosol)
   Genes: DH53_RS10045

101. Glycerol-3-Phosphate Dehydrogenase (NAD), EC 1.1.1.94
   Glycerol 3-phosphate + NAD+ ⇌ Dihydroxyacetone phosphate + H+ + NADH  (cytosol)
   Genes: DH53_RS14245

102. Alkaline Phosphatase, EC 3.1.3.1
   Dihydroxyacetone phosphate + H2O → glycerone + phosphate  (cytosol)
   Genes: DH53_RS06100

103. glycerol-3-phosphate dehydrogenase (NADP), EC 1.1.1.94
   Glycerol 3-phosphate + NADP+ → Dihydroxyacetone phosphate + H+ + NADPH  (cytosol)
   Genes: DH53_RS14245

104. glycerol-3-phosphate dehydrogenase (ubiquinone-8), EC 1.1.99.5
   Glycerol 3-phosphate + Ubiquinone-8 → Dihydroxyacetone phosphate + Ubiquinol-8  (cytosol)
   Genes: DH53_RS13185

105. glycerol-3-phosphate dehydrogenase (menaquinone-8), EC 1.1.99.5
   Glycerol 3-phosphate + Menaquinone 8 → Dihydroxyacetone phosphate + Menaquinol 8  (cytosol)
   Genes: DH53_RS13185

106. glycerol-3-phosphate dehydrogenase (demethylmenaquinone-8), EC 1.1.99.5
   2-Demethylmenaquinone 8 + Glycerol 3-phosphate → 2-Demethylmenaquinol 8 + Dihydroxyacetone phosphate  (cytosol)
   Genes: DH53_RS13185

107. glycerol 3 phosphate dehydrogenase FAD irreversible
   FAD + Glycerol 3-phosphate → Dihydroxyacetone phosphate + FADH2  (cytosol)
   Genes: DH53_RS13185

108. Phosphatidylserine syntase (n-C18:0), EC 2.7.8.8
   CDP-1,2-dioctadecanoylglycerol + L-serine → CMP + H+ + phosphatidylserine (dioctadecanoyl, n-C18:0)  (cytosol)

109. Phosphatidylserine decarboxylase (n-C18:0), EC 4.1.1.65
   H+ + phosphatidylserine (dioctadecanoyl, n-C18:0) → CO2 + phosphatidylethanolamine (dioctadecanoyl, n-C18:0)  (cytosol)

110. anteisopentadecanoyl-UDP-glucosyltransferase (monoglucosyl)
   1,2-Dianteisopentadecanoyl-sn-glycerol + UDPglucose ⇌ H+ + Monoglucosyl-1,2 dianteisopentadecanoylglycerol + UDP  (cytosol)
   Genes: DH53_RS11685

111. anteisopentadecanoyl-UDP-glucosyltransferase (diglucosyl)
   Monoglucosyl-1,2 dianteisopentadecanoylglycerol + UDPglucose ⇌ Diglucosyl-1,2 dianteisopentadecanoylglycerol + H+ + UDP  (cytosol)
   Genes: DH53_RS11685

112. 6-carboxyhexanoate-CoA ligase, EC 6.2.1.14
   ATP + CoA + Pimelate → AMP + Pimeloyl-CoA + Diphosphate  (cytosol)

113. diacylglycerol kinase (n-C12:0), EC 2.7.1.107
   1,2-Diacyl-sn-glycerol (didodecanoyl, n-C12:0) + ATP → ADP + H+ + 1,2-didodecanoyl-sn-glycerol 3-phosphate  (cytosol)
   Genes: DH53_RS15090

114. diacylglycerol kinase (n-C14:0), EC 2.7.1.107
   1,2-Diacyl-sn-glycerol (ditetradecanoyl, n-C14:0) + ATP → ADP + H+ + 1,2-ditetradecanoyl-sn-glycerol 3-phosphate  (cytosol)
   Genes: DH53_RS15090

115. diacylglycerol kinase (n-C14:1), EC 2.7.1.107
   1,2-Diacyl-sn-glycerol (ditetradec-7-enoyl, n-C14:1) + ATP → ADP + H+ + 1,2-ditetradec-7-enoyl-sn-glycerol 3-phosphate  (cytosol)
   Genes: DH53_RS15090

116. diacylglycerol kinase (n-C16:0), EC 2.7.1.107
   1,2-Diacyl-sn-glycerol (dihexadecanoyl, n-C16:0) + ATP → ADP + H+ + 1,2-dihexadecanoyl-sn-glycerol 3-phosphate  (cytosol)
   Genes: DH53_RS15090

117. diacylglycerol kinase (n-C16:1), EC 2.7.1.107
   1,2-Diacyl-sn-glycerol (dihexadec-9-enoyl, n-C16:1) + ATP → ADP + H+ + 1,2-dihexadec-9-enoyl-sn-glycerol 3-phosphate  (cytosol)
   Genes: DH53_RS15090

118. diacylglycerol kinase (n-C18:1), EC 2.7.1.107
   1,2-Diacyl-sn-glycerol (dioctadec-11-enoyl, n-C18:1) + ATP → ADP + H+ + 1,2-dioctadec-11-enoyl-sn-glycerol 3-phosphate  (cytosol)
   Genes: DH53_RS15090

119. Glycerophosphodiester Phosphodiesterase (Glycerophosphocholine), EC 3.1.4.2, 3.1.4.46
   sn-Glycero-3-phosphocholine + H2O → Choline + Glycerol 3-phosphate + H+  (cytosol)
   Genes: (DH53_RS06730 or DH53_RS15910 or DH53_RS12240) or (DH53_RS07830 or DH53_RS11375)

120. anteisopentadecanoyl-Diacylglycerol kinase, EC 2.7.1.107
   1,2-Dianteisopentadecanoyl-sn-glycerol + ATP → ADP + H+ + 1,2-dianteisopentadecanoyl-sn-glycerol 3-phosphate (12-methyl-tetradecanoyl, anteiso-C15)  (cytosol)
   Genes: DH53_RS15090

121. isohexadecanoyl-Diacylglycerol kinase, EC 2.7.1.107
   1,2-Diisohexadecanoyl-sn-glycerol + ATP → ADP + H+ + 1,2-diisohexadecanoyl-sn-glycerol 3-phosphate (14-methyl-pentadecanoyl, iso-C16)  (cytosol)
   Genes: DH53_RS15090

122. isopentadecanoyl-Diacylglycerol kinase, EC 2.7.1.107
   1,2-Diisopentadecanoyl-sn-glycerol + ATP → ADP + H+ + 1,2-diisopentadecanoyl-sn-glycerol 3-phosphate (13-methyl-tetradecanoyl, iso-C15)  (cytosol)
   Genes: DH53_RS15090

123. isotetradecanoyl-Diacylglycerol kinase, EC 2.7.1.107
   1,2-Diisotetradecanoyl-sn-glycerol + ATP → ADP + H+ + 1,2-diisotetradecanoyl-sn-glycerol 3-phosphate (12-methyl-tridecanoyl, iso-C14)  (cytosol)
   Genes: DH53_RS15090

124. Lysophospholipase L1 (2-acylglycerophosphoethanolamine, n-C12:0), EC 3.1.1.5
   1-Acyl-sn-glycero-3-phosphoethanolamine (n-C12:0) + H2O → laurate + sn-Glycero-3-phosphoethanolamine + H+  (cytosol)
   Genes: DH53_RS13190 or DH53_RS16175

125. Glycerophosphodiester phosphodiesterase (Glycerophosphoethanolamine), EC 3.1.4.46
   sn-Glycero-3-phosphoethanolamine + H2O → Ethanolamine + Glycerol 3-phosphate + H+  (cytosol)
   Genes: (DH53_RS06730 or DH53_RS15910 or DH53_RS12240) or (DH53_RS11375 or DH53_RS07830)

126. Lysophospholipase L1 (2-acylglycerophosphoethanolamine, n-C14:0), EC 3.1.1.5
   1-Acyl-sn-glycero-3-phosphoethanolamine (n-C14:0) + H2O → sn-Glycero-3-phosphoethanolamine + H+ + tetradecanoate (n-C14:0)  (cytosol)
   Genes: DH53_RS16175 or DH53_RS13190

127. Lysophospholipase L1 (2-acylglycerophosphoethanolamine, n-C14:1), EC 3.1.1.5
   1-Acyl-sn-glycero-3-phosphoethanolamine (n-C14:1) + H2O → sn-Glycero-3-phosphoethanolamine + H+ + tetradecenoate (n-C14:1)  (cytosol)
   Genes: DH53_RS16175 or DH53_RS13190

128. Lysophospholipase L1 (2-acylglycerophosphoethanolamine, n-C16:0), EC 3.1.1.5
   1-Acyl-sn-glycero-3-phosphoethanolamine (n-C16:0) + H2O → sn-Glycero-3-phosphoethanolamine + H+ + Hexadecanoate (n-C16:0)  (cytosol)
   Genes: DH53_RS13190 or DH53_RS16175

129. Lysophospholipase L1 (2-acylglycerophosphoethanolamine, n-C16:1), EC 3.1.1.5
   1-Acyl-sn-glycero-3-phosphoethanolamine (n-C16:1) + H2O → sn-Glycero-3-phosphoethanolamine + H+ + Hexadecenoate (n-C16:1)  (cytosol)
   Genes: DH53_RS16175 or DH53_RS13190

130. Lysophospholipase L1 (2-acylglycerophosphoethanolamine, n-C18:0), EC 3.1.1.5
   1-Acyl-sn-glycero-3-phosphoethanolamine (n-C18:0) + H2O → sn-Glycero-3-phosphoethanolamine + H+ + octadecanoate (n-C18:0)  (cytosol)
   Genes: DH53_RS16175 or DH53_RS13190

131. Lysophospholipase L1 (2-acylglycerophosphoethanolamine, n-C18:1), EC 3.1.1.5
   1-Acyl-sn-glycero-3-phosphoethanolamine (n-C18:1) + H2O → sn-Glycero-3-phosphoethanolamine + H+ + octadecenoate (n-C18:1)  (cytosol)
   Genes: DH53_RS16175 or DH53_RS13190

132. Lysophospholipase L1 (2-acylglycerophosphoglycerol, n-C12:0), EC 3.1.1.5
   1-Acyl-sn-glycero-3-phosphoglycerol (n-C12:0) + H2O → laurate + Glycerophosphoglycerol + H+  (cytosol)
   Genes: DH53_RS13190 or DH53_RS16175

133. Glycerophosphodiester phosphodiesterase (Glycerophosphoglycerol), EC 3.1.4.46
   Glycerophosphoglycerol + H2O → Glycerol 3-phosphate + Glycerol + H+  (cytosol)
   Genes: (DH53_RS12240 or DH53_RS15910 or DH53_RS06730) or (DH53_RS07830 or DH53_RS11375)

134. Lysophospholipase L1 (2-acylglycerophosphoglycerol, n-C14:0), EC 3.1.1.5
   1-Acyl-sn-glycero-3-phosphoglycerol (n-C14:0) + H2O → Glycerophosphoglycerol + H+ + tetradecanoate (n-C14:0)  (cytosol)
   Genes: DH53_RS13190 or DH53_RS16175

135. Lysophospholipase L1 (2-acylglycerophosphoglycerol, n-C14:1), EC 3.1.1.5
   1-Acyl-sn-glycero-3-phosphoglycerol (n-C14:1) + H2O → Glycerophosphoglycerol + H+ + tetradecenoate (n-C14:1)  (cytosol)
   Genes: DH53_RS13190 or DH53_RS16175

136. Lysophospholipase L1 (2-acylglycerophosphoglycerol, n-C16:0), EC 3.1.1.5
   1-Acyl-sn-glycero-3-phosphoglycerol (n-C16:0) + H2O → Glycerophosphoglycerol + H+ + Hexadecanoate (n-C16:0)  (cytosol)
   Genes: DH53_RS16175 or DH53_RS13190

137. Lysophospholipase L1 (2-acylglycerophosphoglycerol, n-C16:1), EC 3.1.1.5
   1-Acyl-sn-glycero-3-phosphoglycerol (n-C16:1) + H2O → Glycerophosphoglycerol + H+ + Hexadecenoate (n-C16:1)  (cytosol)
   Genes: DH53_RS13190 or DH53_RS16175

138. Lysophospholipase L1 (2-acylglycerophosphoglycerol, n-C18:0), EC 3.1.1.5
   1-Acyl-sn-glycero-3-phosphoglycerol (n-C18:0) + H2O → Glycerophosphoglycerol + H+ + octadecanoate (n-C18:0)  (cytosol)
   Genes: DH53_RS16175 or DH53_RS13190

139. Lysophospholipase L1 (2-acylglycerophosphoglycerol, n-C18:1), EC 3.1.1.5
   1-Acyl-sn-glycero-3-phosphoglycerol (n-C18:1) + H2O → Glycerophosphoglycerol + H+ + octadecenoate (n-C18:1)  (cytosol)
   Genes: DH53_RS16175 or DH53_RS13190

140. Lysophospholipase L2 (2-acylglycerophosphotidate, n-C12:0), EC 3.1.1.5
   2-dodecanoyl-sn-glycerol 3-phosphate + H2O → laurate + Glycerol 3-phosphate + 2 H+  (cytosol)
   Genes: DH53_RS16175 or DH53_RS13190

141. Lysophospholipase L2 (2-acylglycerophosphotidate, n-C14:0), EC 3.1.1.5
   2-tetradecanoyl-sn-glycerol 3-phosphate + H2O → Glycerol 3-phosphate + 2 H+ + tetradecanoate (n-C14:0)  (cytosol)
   Genes: DH53_RS16175 or DH53_RS13190

142. Lysophospholipase L2 (2-acylglycerophosphotidate, n-C14:1), EC 3.1.1.5
   2-tetradec-7-enoyl-sn-glycerol 3-phosphate + H2O → Glycerol 3-phosphate + 2 H+ + tetradecenoate (n-C14:1)  (cytosol)
   Genes: DH53_RS16175 or DH53_RS13190

143. Lysophospholipase L2 (2-acylglycerophosphotidate, n-C16:0), EC 3.1.1.5
   2-hexadecanoyl-sn-glycerol 3-phosphate + H2O → Glycerol 3-phosphate + 2 H+ + Hexadecanoate (n-C16:0)  (cytosol)
   Genes: DH53_RS13190 or DH53_RS16175

144. Lysophospholipase L2 (2-acylglycerophosphotidate, n-C16:1), EC 3.1.1.5
   2-hexadec-9-enoyl-sn-glycerol 3-phosphate + H2O → Glycerol 3-phosphate + 2 H+ + Hexadecenoate (n-C16:1)  (cytosol)
   Genes: DH53_RS13190 or DH53_RS16175

145. Lysophospholipase L2 (2-acylglycerophosphotidate, n-C18:0), EC 3.1.1.5
   2-octadecanoyl-sn-glycerol 3-phosphate + H2O → Glycerol 3-phosphate + 2 H+ + octadecanoate (n-C18:0)  (cytosol)
   Genes: DH53_RS13190 or DH53_RS16175

146. Lysophospholipase L2 (2-acylglycerophosphotidate, n-C18:1), EC 3.1.1.5
   2-octadec-11-enoyl-sn-glycerol 3-phosphate + H2O → Glycerol 3-phosphate + 2 H+ + octadecenoate (n-C18:1)  (cytosol)
   Genes: DH53_RS13190 or DH53_RS16175

147. Lysophospholipase L2 (2-acylglycerophosphoethanolamine, n-C12:0), EC 3.1.1.5
   2-Acyl-sn-glycero-3-phosphoethanolamine (n-C12:0) + H2O → laurate + sn-Glycero-3-phosphoethanolamine + H+  (cytosol)
   Genes: DH53_RS13190 or DH53_RS16175

148. Lysophospholipase L2 (2-acylglycerophosphoethanolamine, n-C14:0), EC 3.1.1.5
   2-Acyl-sn-glycero-3-phosphoethanolamine (n-C14:0) + H2O → sn-Glycero-3-phosphoethanolamine + H+ + tetradecanoate (n-C14:0)  (cytosol)
   Genes: DH53_RS13190 or DH53_RS16175

149. Lysophospholipase L2 (2-acylglycerophosphoethanolamine, n-C14:1), EC 3.1.1.5
   2-Acyl-sn-glycero-3-phosphoethanolamine (n-C14:1) + H2O → sn-Glycero-3-phosphoethanolamine + H+ + tetradecenoate (n-C14:1)  (cytosol)
   Genes: DH53_RS13190 or DH53_RS16175

150. Lysophospholipase L2 (2-acylglycerophosphoethanolamine, n-C16:0), EC 3.1.1.5
   2-Acyl-sn-glycero-3-phosphoethanolamine (n-C16:0) + H2O → sn-Glycero-3-phosphoethanolamine + H+ + Hexadecanoate (n-C16:0)  (cytosol)
   Genes: DH53_RS13190 or DH53_RS16175

151. Lysophospholipase L2 (2-acylglycerophosphoethanolamine, n-C16:1), EC 3.1.1.5
   2-Acyl-sn-glycero-3-phosphoethanolamine (n-C16:1) + H2O → sn-Glycero-3-phosphoethanolamine + H+ + Hexadecenoate (n-C16:1)  (cytosol)
   Genes: DH53_RS13190 or DH53_RS16175

152. Lysophospholipase L2 (2-acylglycerophosphoethanolamine, n-C18:0), EC 3.1.1.5
   2-Acyl-sn-glycero-3-phosphoethanolamine (n-C18:0) + H2O → sn-Glycero-3-phosphoethanolamine + H+ + octadecanoate (n-C18:0)  (cytosol)
   Genes: DH53_RS13190 or DH53_RS16175

153. Lysophospholipase L2 (2-acylglycerophosphoethanolamine, n-C18:1), EC 3.1.1.5
   2-Acyl-sn-glycero-3-phosphoethanolamine (n-C18:1) + H2O → sn-Glycero-3-phosphoethanolamine + H+ + octadecenoate (n-C18:1)  (cytosol)
   Genes: DH53_RS13190 or DH53_RS16175

154. Lysophospholipase L2 (2-acylglycerophosphoglycerol, n-C12:0), EC 3.1.1.5
   2-Acyl-sn-glycero-3-phosphoglycerol (n-C12:0) + H2O → laurate + Glycerophosphoglycerol + H+  (cytosol)
   Genes: DH53_RS16175 or DH53_RS13190

155. Lysophospholipase L2 (2-acylglycerophosphoglycerol, n-C14:0), EC 3.1.1.5
   2-Acyl-sn-glycero-3-phosphoglycerol (n-C14:0) + H2O → Glycerophosphoglycerol + H+ + tetradecanoate (n-C14:0)  (cytosol)
   Genes: DH53_RS16175 or DH53_RS13190

156. Lysophospholipase L2 (2-acylglycerophosphoglycerol, n-C14:1), EC 3.1.1.5
   2-Acyl-sn-glycero-3-phosphoglycerol (n-C14:1) + H2O → Glycerophosphoglycerol + H+ + tetradecenoate (n-C14:1)  (cytosol)
   Genes: DH53_RS13190 or DH53_RS16175

157. Lysophospholipase L2 (2-acylglycerophosphoglycerol, n-C16:0), EC 3.1.1.5
   2-Acyl-sn-glycero-3-phosphoglycerol (n-C16:0) + H2O → Glycerophosphoglycerol + H+ + Hexadecanoate (n-C16:0)  (cytosol)
   Genes: DH53_RS13190 or DH53_RS16175

158. Lysophospholipase L2 (2-acylglycerophosphoglycerol, n-C16:1), EC 3.1.1.5
   2-Acyl-sn-glycero-3-phosphoglycerol (n-C16:1) + H2O → Glycerophosphoglycerol + H+ + Hexadecenoate (n-C16:1)  (cytosol)
   Genes: DH53_RS16175 or DH53_RS13190

159. Lysophospholipase L2 (2-acylglycerophosphoglycerol, n-C18:0), EC 3.1.1.5
   2-Acyl-sn-glycero-3-phosphoglycerol (n-C18:0) + H2O → Glycerophosphoglycerol + H+ + octadecanoate (n-C18:0)  (cytosol)
   Genes: DH53_RS16175 or DH53_RS13190

160. Lysophospholipase L2 (2-acylglycerophosphoglycerol, n-C18:1), EC 3.1.1.5
   2-Acyl-sn-glycero-3-phosphoglycerol (n-C18:1) + H2O → Glycerophosphoglycerol + H+ + octadecenoate (n-C18:1)  (cytosol)
   Genes: DH53_RS13190 or DH53_RS16175